Thiamine metabolism in Acinetobacter soli
Subsystem of KBase model GCF_001953195.1, a genome-scale metabolic model of Acinetobacter soli. It holds 7 reactions and 6 genes.
The model file names no subsystems; reactions are grouped by the subsystem or pathway that their identifiers have in BiGG, VMH, KEGG or MetaCyc, so a group may be only a fragment of its pathway.

- ATP + Toxopyrimidine ⇌ ADP + H+ + 4-Amino-5-phosphomethyl-2-methylpyrimidine in the cytosol. ATP:4-amino-5-hydroxymethyl-2-methylpyrimidine 5-phosphotransferase (EC 2.7.1.49), encoded by BEN76_RS09240.
- ATP + H+ + 4-Amino-5-phosphomethyl-2-methylpyrimidine ⇌ ADP + 4-Amino-2-methyl-5-diphosphomethylpyrimidine in the cytosol. ATP:4-amino-2-methyl-5-phosphomethylpyrimidine phosphotransferase (EC 2.7.4.7), encoded by BEN76_RS09240.
- 4-Methyl-5--2-phosphoethyl-thiazole + 4-Amino-2-methyl-5-diphosphomethylpyrimidine ⇌ PPi + Thiamine phosphate in the cytosol. 2-methyl-4-amino-5-hydroxymethylpyrimidine-diphosphate:4-methyl-5-(2-phosphoethyl)-thiazole 2-methyl-4-aminopyridine-5-methenyltransferase (EC 2.5.1.3), encoded by BEN76_RS07820.
- ATP + H+ + Thiamine phosphate ⇌ ADP + TPP in the cytosol. ATP:thiamin-phosphate phosphotransferase (EC 2.7.4.16), encoded by BEN76_RS12635.
- Glycine → 3 H+ + Iminoglycine in the cytosol. glycine oxidase (EC 1.4.3.19), encoded by BEN76_RS09020.
- Pyruvate + H+ + Glyceraldehyde3-phosphate → CO2 + 1-deoxy-D-xylulose5-phosphate in the cytosol. 1-Deoxy-D-xylulose-5-phosphate pyruvate-lyase (carboxylating) (EC 2.2.1.7), encoded by BEN76_RS11300.
- ATP + 4-Methyl-5--2-hydroxyethyl-thiazole ⇌ ADP + H+ + 4-Methyl-5--2-phosphoethyl-thiazole in the cytosol. ATP:4-methyl-5-(2-hydroxyethyl)-thiazole 2-phosphotransferase (EC 2.7.1.50), encoded by BEN76_RS05960.

Genes: BEN76_RS07820, BEN76_RS09240, BEN76_RS09020, BEN76_RS11300, BEN76_RS05960, BEN76_RS12635